Biosynthesis of unsaturated fatty acids - Dietzia sp. oral taxon 368
KEGG pathway dit01040
Organism: Dietzia sp. oral taxon 368 (Prokaryotes > Bacteria > Actinomycetota > Dietzia)
The steps and any description are KEGG's general ones. This genome's genes are matched to them by orthology.
Class: Metabolism > Lipid metabolism

Reactions
- (6Z,9Z,12Z,15Z,18Z,21Z)-Tetracosahexaenoyl-CoA => (2E,6Z,9Z,12Z,15Z,18Z,21Z)-Tetracosaheptaenoyl-CoA. (6Z,9Z,12Z,15Z,18Z,21Z)-Tetracosahexaenoyl-CoA + Oxygen <=> (2E,6Z,9Z,12Z,15Z,18Z,21Z)-Tetracosaheptaenoyl-CoA + Hydrogen peroxide (R07934, EC 1.3.3.6). Catalysed by acyl-CoA oxidase: C3V38_08515.
- (6Z,9Z,12Z,15Z,18Z)-Tetracosapentaenoyl-CoA => (2E,6Z,9Z,12Z,15Z,18Z)-Tetracosahexaenoyl-CoA. (6Z,9Z,12Z,15Z,18Z)-Tetracosapentaenoyl-CoA + Oxygen <=> (2E,6Z,9Z,12Z,15Z,18Z)-Tetracosahexaenoyl-CoA + Hydrogen peroxide (R07950, EC 1.3.3.6). Catalysed by acyl-CoA oxidase: C3V38_08515.
- Palmitoyl-CoA => Hexadecanoic acid. Palmitoyl-CoA + H2O <=> CoA + Hexadecanoic acid (R01274, EC 3.1.2.2, 3.1.2.20, 3.1.2.-). Catalysed by acyl-CoA thioesterase I: C3V38_10285; acyl-CoA thioesterase II: C3V38_14380.
- Links Stearoyl-CoA and Oleoyl-CoA. Stearoyl-CoA + NADPH + H+ + Oxygen <=> Oleoyl-CoA + NADP+ + 2 H2O (R12048, EC 1.14.19.-). Catalysed by NADPH-dependent stearoyl-CoA 9-desaturase: C3V38_04050, C3V38_07190, C3V38_10440; stearoyl-CoA 9-desaturase NADPH oxidoreductase: C3V38_10735, C3V38_10445.
